Ubiquinone and other terpenoid-quinone biosynthesis in Planococcus faecalis
Subsystem of 1598147.0 (lanl/friendlyNets), a genome-scale metabolic model of Planococcus faecalis. It holds 12 reactions and 12 genes.
The model file names no subsystems; reactions are grouped by the subsystem or pathway that their identifiers have in BiGG, VMH, KEGG or MetaCyc, so a group may be only a fragment of its pathway.

1. L-Tyrosine:2-oxoglutarate aminotransferase (rxn00527_c0), EC 2.6.1.1, 2.6.1.5, 2.6.1.57
   2-Oxoglutarate + L-Tyrosine <=> L-Glutamate + p-hydroxyphenylpyruvate  (cytosol)
   Genes: (WP_078080072.1 and WP_078080072.1) or WP_078080184.1 or WP_177167606.1 or WP_058384081.1

2. Chorismate hydroxymutase (rxn01258_c0), EC 5.4.4.2, 5.4.99.6
   Chorismate <=> Isochorismate  (cytosol)
   Genes: WP_078080253.1 or WP_078080253.1

3. 2-succinyl-5-enolpyruvyl-6-hydroxy-3-cyclohexene-1-carboxylate synthase (rxn11702_c0), EC 2.2.1.9
   Isochorismate + 2-Oxoglutarate + H+ => CO2 + 2-Succinyl-5-enolpyruvyl-6-hydroxy-3-cyclohexene-1-carboxylate  (cytosol)
   Genes: WP_078080254.1

4. 2-succinyl-6-hydroxy-2,4-cyclohexadiene-1-carboxylate synthase (rxn11703_c0), EC 4.2.99.20
   2-Succinyl-5-enolpyruvyl-6-hydroxy-3-cyclohexene-1-carboxylate => SHCHC + Pyruvate  (cytosol)
   Genes: WP_071153363.1

5. (1R,6R)-6-hydroxy-2-succinylcyclohexa-2,4-diene-1-carboxylate hydrolyase (2-succinylbenzoate-forming) (rxn02832_c0), EC 4.2.1.113
   SHCHC => H2O + Succinylbenzoate  (cytosol)
   Genes: WP_078080256.1

6. O-Succinylbenzoate:CoA ligase (AMP-forming) (rxn02831_c0), EC 6.2.1.26
   Succinylbenzoate + ATP + CoA => PPi + AMP + H+ + Succinylbenzoyl-CoA  (cytosol)
   Genes: WP_078080255.1

7. 4-(2-carboxyphenyl)-4-oxobutanoyl-CoA dehydratase (cyclizing) (rxn05024_c0), EC 4.1.3.36
   H+ + Succinylbenzoyl-CoA => 1,4-Dihydroxy-2-naphthoyl-CoA + H2O  (cytosol)
   Genes: WP_071153364.1

8. chorismate pyruvate-lyase (4-hydroxybenzoate-forming) (rxn00966_c0), EC 4.1.3.40
   Chorismate => 4-Hydroxybenzoate + Pyruvate  (cytosol)

9. all-trans-octaprenyl-diphosphate:4-hydroxybenzoate 3-octaprenyltransferase (rxn03893_c0), EC 2.5.1.-, 2.5.1.39
   4-Hydroxybenzoate + Farnesylfarnesylgeraniol => 3-Octaprenyl-4-hydroxybenzoate + PPi + H+  (cytosol)

10. rxn03396 (rxn03396_c0), EC 1.14.13.-
   NADPH + O2 + 2-Octaprenyl-6-methoxyphenol => H2O + NADP + H+ + 2-Octaprenyl-6-methoxy-1,4-benzoquinone  (cytosol)

11. rxn03397_c0, EC 2.1.1.201
   2-Octaprenyl-6-methoxy-1,4-benzoquinone + S-Adenosyl-L-methionine => 2-Octaprenyl-3-methyl-6-methoxy-1,4-benzoquinone + S-Adenosyl-homocysteine + H+  (cytosol)
   Genes: WP_058385039.1

12. 2-Octaprenyl-3-methyl-6-methoxy-1,4-benzoquinone ,NADPH2:oxygen oxidoreductase (rxn04139_c0), EC 1.14.13.-
   NADPH + O2 + H+ + 2-Octaprenyl-3-methyl-6-methoxy-1,4-benzoquinone => 2-Octaprenyl-3-methyl-5-hydroxy-6-methoxy-1,4-benzoquinone + H2O + NADP  (cytosol)
   Genes: WP_078080213.1